Organism: Rattus norvegicus
Category: Metabolic

## Summary
A triglyceride (TG, triacylglycerol, TAG, or triacylglyceride) is an ester derived from glycerol and three fatty acids. Triglycerides are the main constituents of body fat in humans and other animals, as well as vegetable fat. They are also present in the blood to enable the bidirectional transference of adipose fat and blood glucose from the liver, and are a major component of human skin oils (Wikipedia). De novo biosynthesis of triglycerides is also known as the phosphatidic acid pathway, and it is mainly associated with the liver and adipose tissue. All membrane-localized enzymes are coloured dark green in the image. First, dihydroxyacetone phosphate (or glycerone phosphate) from glycolysis is used by the cytosolic enzyme glycerol-3-phosphate dehydrogenase [NAD(+)] to synthesize sn-glycerol 3-phosphate. Second, the mitochondrial outer membrane enzyme glycerol-3-phosphate acyltransferase esterifies an acyl-group to the sn-1 position of sn-glycerol 3-phosphate to form 1-acyl-sn-glycerol 3-phosphate (lysophosphatidic acid or LPA). The next three steps are localized to the endoplasmic reticulum membrane. The enzyme 1-acyl-sn-glycerol-3-phosphate acyltransferase converts LPA into phosphatidic acid (1,2-diacyl-sn-glycerol 3-phosphate) by esterifying an acyl-group to the sn-2 position of the glycerol backbone. Next, magnesium-dependent phosphatidate phosphatase catalyzes the conversion of phosphatidic acid into diacylglycerol. Last, the enzyme diacylglycerol O-acyltransferase synthesizes triacylglycerol from diacylglycerol and a fatty acyl-CoA.

## Proteins
Glycerol-3-phosphate dehydrogenase [NAD(+)] (Gpd1l, D3ZAP9); Glycerol-3-phosphate acyltransferase 2, mitochondrial (Gpat2, D3ZI76); 1-acylglycerol-3-phosphate O-acyltransferase 1; Lipin 2; Diacylglycerol O-acyltransferase 1 (Dgat1, Q9ERM3)

## Metabolites
Coenzyme A; DG(10:0/i-15:0/0:0); Decanoyl-CoA; Dihydroxyacetone phosphate; Glycerol 3-phosphate; Hydrogen Ion; Isoheptadecanoyl-CoA; Isopentadecanoyl-CoA; LPA(10:0/0:0); NAD; NADH; PA(10:0/i-15:0); Phosphate; TG(10:0/i-15:0/i-17:0); Water

## Steps
1. NADH + Dihydroxyacetone phosphate + Hydrogen Ion => NAD + Glycerol 3-phosphate; catalyst: Glycerol-3-phosphate dehydrogenase [NAD(+)], cytoplasmic (Gpd1l)
2. Decanoyl-CoA + Glycerol 3-phosphate => Coenzyme A + LPA(10:0/0:0); catalyst: Glycerol-3-phosphate acyltransferase 2, mitochondrial (Gpat2)
3. Transport: LPA(10:0/0:0) [Mitochondrial Outer Membrane] => LPA(10:0/0:0) [Endoplasmic Reticulum Membrane]
4. Isopentadecanoyl-CoA + LPA(10:0/0:0) => Coenzyme A + PA(10:0/i-15:0); catalyst: 1-acylglycerol-3-phosphate O-acyltransferase 1
5. Water + PA(10:0/i-15:0) => DG(10:0/i-15:0/0:0) + Phosphate; catalyst: Lipin 2
6. DG(10:0/i-15:0/0:0) + Isoheptadecanoyl-CoA => Coenzyme A + TG(10:0/i-15:0/i-17:0); catalyst: Diacylglycerol O-acyltransferase (Dgat1)

## Linked pathways
Glycolysis via Dihydroxyacetone phosphate

Pathway: De Novo Triacylglycerol Biosynthesis TG(10:0/i-15:0/i-17:0) (SMP0105171, PW106212)